# Glutathione Metabolism (SMP0449385)

Organism: Mesorhizobium loti MAFF303099
Category: Metabolite Pathway / Metabolic
Propagated by homology from SMP0000853

## Description
The biosynthesis of glutathione starts with the introduction of L-glutamic acid through either a glutamate:sodium symporter, glutamate / aspartate : H+ symporter GltP or a glutamate / aspartate ABC transporter. Once in the cytoplasm, L-glutamice acid reacts with L-cysteine through an ATP glutamate-cysteine ligase resulting in gamma-glutamylcysteine. This compound reacts which Glycine through an ATP driven glutathione synthetase thus catabolizing Glutathione. This compound is metabolized through a spontaneous reaction with an oxidized glutaredoxin resulting in a reduced glutaredoxin and an oxidized glutathione. This compound is reduced by a NADPH glutathione reductase resulting in a glutathione. Glutathione can then be degraded into various different glutathione containing compounds by reacting with a napthalene or Bromobenzene-2,3-oxide through a glutathione S-transferase.